GramPositive.modeltemplate (Tjmoutinho/Lactobacillus): Drug metabolism - cytochrome P450
Organism: Lactiplantibacillus plantarum WCFS1
3 reactions and 5 genes.
The model file names no subsystems; reactions are grouped by the subsystem or pathway that their identifiers have in BiGG, VMH, KEGG or MetaCyc, so a group may be only a fragment of its pathway.

reaction | equation | compartment | EC | gene rule | PMID
rxn11838_c: 4-hydroxy-5-phenyltetrahydro-1,3-oxazin-2-one:NAD+ oxidoreductase | NAD + 4-Hydroxy-5-phenyltetrahydro-1,3-oxazin-2-one <-> NADH + H+ + 5-Phenyl-1,3-oxazinane-2,4-dione | cytosol | 1.1.1.1 | 220668_._9_._peg_._1405 or 220668_._9_._peg_._2405 or 220668_._9_._peg_._2551 or 220668_._9_._peg_._279 or 220668_._9_._peg_._3060 | -
rxn11809_c: alcophosphamide:NAD+ oxidoreductase | NADH + H+ + Aldophosphamide <-> NAD + Alcophosphamide | cytosol | 1.1.1.1 | 220668_._9_._peg_._1405 or 220668_._9_._peg_._2405 or 220668_._9_._peg_._2551 or 220668_._9_._peg_._279 or 220668_._9_._peg_._3060 | -
rxn11834_c: 2-phenyl-1,3-propanediol monocarbamate:NAD+ oxidoreductase | NAD + 2-Phenyl-1,3-propanediol monocarbamate <-> NADH + H+ + 3-Carbamoyl-2-phenylpropionaldehyde | cytosol | 1.1.1.1 | 220668_._9_._peg_._1405 or 220668_._9_._peg_._2405 or 220668_._9_._peg_._2551 or 220668_._9_._peg_._279 or 220668_._9_._peg_._3060 | -